filtered-Reactions.tbl (DriesClose/Validation-PaRMMoSaHN): L-isoleucine biosynthesis I (from threonine)
Organism: an organism or community that the file does not name
23 reactions and 13 genes.

1. L-serine ammonia-lyase, EC 4.3.1.19, 4.2.1.16
   L-Serine → Pyruvate + NH3  (cytosol)
   Genes: MAHDIM_04865 and MAHDIM_04870

2. pyruvate:pyruvate acetaldehydetransferase (decarboxylating), EC 2.2.1.6, 4.1.3.18
   H+ + 2 Pyruvate → CO2 + ALCTT  (cytosol)
   Genes: (MAHDIM_06735 or MAHDIM_06895 or MAHDIM_11745) and MAHDIM_06900

3. 2-Acetolactate pyruvate-lyase (carboxylating), EC 2.2.1.6, 4.1.3.18
   ALCTT + TPP ⇌ Pyruvate + 2-Hydroxyethyl-ThPP  (cytosol)
   Genes: (MAHDIM_06735 or MAHDIM_06895 or MAHDIM_11745) and MAHDIM_06900

4. pyruvate:thiamin diphosphate acetaldehydetransferase (decarboxylating), EC 2.2.1.6, 4.1.3.18
   H+ + Pyruvate + TPP → CO2 + 2-Hydroxyethyl-ThPP  (cytosol)
   Genes: MAHDIM_00660 and (MAHDIM_00665 or MAHDIM_06900) and (MAHDIM_06735 or MAHDIM_06895 or MAHDIM_11745)

5. (S)-2-Aceto-2-hydroxybutanoate pyruvate-lyase (carboxylating), EC 2.2.1.6, 4.1.3.18
   2-Hydroxyethyl-ThPP + 2-Oxobutyrate ⇌ TPP + 2-Aceto-2-hydroxybutanoate  (cytosol)
   Genes: (MAHDIM_06735 or MAHDIM_06895 or MAHDIM_11745) and MAHDIM_06900

6. (S)-2-Acetolactate pyruvate-lyase (carboxylating), EC 2.2.1.6, 4.1.3.18
   TPP + (2S)-2-hydroxy-2-methyl-3-oxobutanoate ⇌ Pyruvate + 2-Hydroxyethyl-ThPP  (cytosol)
   Genes: (MAHDIM_06735 or MAHDIM_06895 or MAHDIM_11745) and MAHDIM_06900

7. pyruvate:2-oxobutanoate acetaldehydetransferase (decarboxylating), EC 2.2.1.6, 4.1.3.18
   H+ + Pyruvate + 2-Oxobutyrate → CO2 + 2-Aceto-2-hydroxybutanoate  (cytosol)
   Genes: (MAHDIM_06735 or MAHDIM_06895 or MAHDIM_11745) and MAHDIM_06900

8. (S)-2-Aceto-2-hydroxybutanoate:NADP+ oxidoreductase (isomerizing), EC 1.1.1.86, 1.1.1.89
   2-Aceto-2-hydroxybutanoate ⇌ (R)-3-Hydroxy-3-methyl-2-oxopentanoate  (cytosol)
   Genes: MAHDIM_06865 or MAHDIM_06905

9. (R)-2,3-Dihydroxy-3-methylpentanoate:NADP+ oxidoreductase (isomerizing), EC 1.1.1.86, 1.1.1.89
   NADP + 2,3-Dihydroxy-3-methylvalerate ⇌ H+ + NADPH + (R)-3-Hydroxy-3-methyl-2-oxopentanoate  (cytosol)
   Genes: MAHDIM_06865 or MAHDIM_06905

10. ketol-acid reductoisomerase (2-Acetolactate), EC 1.1.1.86, 1.1.1.89
   H+ + NADPH + 2-Aceto-2-hydroxybutanoate ⇌ NADP + 2,3-Dihydroxy-3-methylvalerate  (cytosol)
   Genes: MAHDIM_06865 or MAHDIM_06905

11. (R)-2,3-Dihydroxy-3-methylpentanoate hydro-lyase, EC 4.2.1.9
   2,3-Dihydroxy-3-methylvalerate → H2O + 3MOP  (cytosol)
   Genes: MAHDIM_06890

12. L-Isoleucine:2-oxoglutarate aminotransferase, EC 2.6.1.42
   2-Oxoglutarate + L-Isoleucine ⇌ L-Glutamate + 3MOP  (cytosol)
   Genes: MAHDIM_07335

13. L-Leucine:2-oxoglutarate aminotransferase, EC 2.6.1.42
   2-Oxoglutarate + L-Leucine ⇌ L-Glutamate + 4MOP  (cytosol)
   Genes: MAHDIM_07335

14. L-Valine:2-oxoglutarate aminotransferase, EC 2.6.1.42
   2-Oxoglutarate + L-Valine ⇌ L-Glutamate + 3-Methyl-2-oxobutanoate  (cytosol)
   Genes: MAHDIM_07335

15. dihydroxy-acid dehydratase (2,3-dihydroxy-3-methylpentanoate), EC 4.2.1.9
   2,3-Dihydroxy-3-methylvalerate → H2O + (R)-2-Oxo-3-methylpentanoate  (cytosol)
   Genes: MAHDIM_06890

16. pyruvate:pyruvate acetaldehydetransferase (decarboxylating), EC 2.2.1.6, 4.1.3.18
   H+ + 2 Pyruvate → CO2 + (2S)-2-hydroxy-2-methyl-3-oxobutanoate  (cytosol)
   Genes: (MAHDIM_06735 or MAHDIM_06895 or MAHDIM_11745) and MAHDIM_06900

17. (R)-2,3-Dihydroxy-3-methylbutanoate:NADP+ oxidoreductase (isomerizing), EC 1.1.1.86, 1.1.1.89
   NADP + (2R)-2,3-dihydroxy-3-methylbutanoate ⇌ H+ + NADPH + (2S)-2-hydroxy-2-methyl-3-oxobutanoate  (cytosol)
   Genes: MAHDIM_06865 or MAHDIM_06905

18. (S)-2-Acetolactate methylmutase, EC 1.1.1.86, 1.1.1.89
   (2S)-2-hydroxy-2-methyl-3-oxobutanoate ⇌ 2-Oxo-3-hydroxyisovalerate  (cytosol)
   Genes: MAHDIM_06865 or MAHDIM_06905

19. (R)-2,3-Dihydroxy-3-methylbutanoate:NADP+ oxidoreductase (isomerizing), EC 1.1.1.86, 1.1.1.89
   NADP + 2,3-Dihydroxy-isovalerate ⇌ H+ + NADPH + 2-Oxo-3-hydroxyisovalerate  (cytosol)
   Genes: MAHDIM_06865 or MAHDIM_06905

20. 2,3-Dihydroxy-3-methylbutanoate:NADP+ oxidoreductase (isomerizing), EC 1.1.1.86, 1.1.1.89
   H+ + ALCTT + NADPH → NADP + 2,3-Dihydroxy-isovalerate  (cytosol)
   Genes: MAHDIM_06865 or MAHDIM_06905

21. 2,3-Dihydroxy-3-methylbutanoate hydro-lyase, EC 4.2.1.9
   2,3-Dihydroxy-isovalerate → H2O + 3-Methyl-2-oxobutanoate  (cytosol)
   Genes: MAHDIM_06890

22. L-threonine ammonia-lyase (2-oxobutanoate-forming), EC 4.3.1.19, 4.2.1.16
   L-Threonine → NH3 + 2-Oxobutyrate  (cytosol)
   Genes: MAHDIM_06910

23. (R)-2,3-Dihydroxy-3-methylbutanoate hydro-lyase, EC 4.2.1.9
   (2R)-2,3-dihydroxy-3-methylbutanoate → H2O + 3-Methyl-2-oxobutanoate  (cytosol)
   Genes: MAHDIM_06890